Biotin metabolism in Lactiplantibacillus plantarum WCFS1
Subsystem of LPL_RA12 (Devlin-Moyer/macaw), a genome-scale metabolic model of Lactiplantibacillus plantarum WCFS1. It holds 9 reactions and 9 genes.

1. biotin:CoA ligase (AMP-forming); (R01074), EC 6.2.1.11, 6.3.4.9, 6.3.4.10, 6.3.4.11
   ATP + Biotin ⇌ Diphosphate + Biotinyl-5'-AMP  (system)
   Genes: lp_0337 or lp_0854

2. malonyl-[acyl-carrier protein]-methyl-ester:malonyl-[acyl-carrier protein]  C-acyltransferase (R10115), EC 2.3.1.41, 2.3.1.179
   Malonyl-[acyl-carrier protein] + Malonyl-[acp] methyl ester ⇌ CO2 + Acyl-carrier protein + 3-Ketoglutaryl-[acp] methyl ester  (system)
   Genes: lp_1675

3. glutaryl-[acp]-methyl-ester:malonyl-[acyl-carrier protein] C-acyltransferase (decarboxylating) (R10119), EC 2.3.1.41, 2.3.1.179
   Malonyl-[acyl-carrier protein] + Glutaryl-[acp] methyl ester ⇌ CO2 + Acyl-carrier protein + 3-Ketopimeloyl-[acp] methyl ester  (system)
   Genes: lp_1675

4. 3-hydroxypimeloyl-[acp]-methyl-ester:NADP+ oxidoreductase (R10120), EC 1.1.1.100
   NADPH + H+ + 3-Ketopimeloyl-[acp] methyl ester ⇌ NADP+ + 3-Hydroxypimeloyl-[acp] methyl ester  (system)
   Genes: lp_0159 or lp_1674 or lp_2764

5. 3-hydroxypimeloyl-[acp]-methyl-ester hydro-lyase (R10121), EC 4.2.1.59
   3-Hydroxypimeloyl-[acp] methyl ester → H2O + Enoylpimeloyl-[acp] methyl ester  (system)
   Genes: lp_1670 or lp_1677

6. pimelyl-[acyl-carrier protein]-methyl-ester:NADP+ oxidoreductase (R10122), EC 1.3.1.10
   NADPH + H+ + Enoylpimeloyl-[acp] methyl ester ⇌ NADP+ + Pimeloyl-[acyl-carrier protein] methyl ester  (system)
   Genes: lp_1681

7. 3-hydroxyglutaryl-[acp]-methyl-ester:NADP+ oxidoreductase (R10116), EC 1.1.1.100
   NADPH + H+ + 3-Ketoglutaryl-[acp] methyl ester ⇌ NADP+ + 3-Hydroxyglutaryl-[acp] methyl ester  (system)
   Genes: lp_0159 or lp_1674 or lp_2764

8. 3-hydroxyglutaryl-[acp]-methyl-ester hydro-lyase (R10117), EC 4.2.1.59
   3-Hydroxyglutaryl-[acp] methyl ester ⇌ H2O + Enoylglutaryl-[acp] methyl ester  (system)
   Genes: lp_1670 or lp_1677

9. glutaryl-[acp]-methyl-ester:NADP+ oxidoreductase (R10118), EC 1.3.1.10
   NADPH + H+ + Enoylglutaryl-[acp] methyl ester ⇌ NADP+ + Glutaryl-[acp] methyl ester  (system)
   Genes: lp_1681